The Consensus Genome-Scale Metabolic Model of Yeast (hongzhonglu/digital_cell_course): Transport [c, vm]
Organism: Saccharomyces cerevisiae S288C
13 reactions.

reaction | equation | compartment | EC | gene rule | PMID
r_3648: H2O transport, cytoplasm-vacuolar membrane | H2O [cytoplasm] <-> H2O [vacuolar membrane] | several | - | - | -
r_3650: H+ transport, cytoplasm-vacuolar membrane | H+ [cytoplasm] <-> H+ [vacuolar membrane] | several | - | - | -
r_3651: ATP transport, cytoplasm-vacuolar membrane | ATP [cytoplasm] <-> ATP [vacuolar membrane] | several | - | - | -
r_3652: ADP transport, cytoplasm-vacuolar membrane | ADP [cytoplasm] <-> ADP [vacuolar membrane] | several | - | - | -
r_3653: carbon dioxide transport, cytoplasm-vacuolar membrane | CO2 [cytoplasm] <-> CO2 [vacuolar membrane] | several | - | - | -
r_3654: 1-phosphatidyl-1D-myo-inositol 3,5-bisphosphate (1-16:0, 2-16:1) transport, vacuolar membrane-cytoplasm | 1-phosphatidyl-1D-myo-inositol 3,5-bisphosphate (1-16:0, 2-16:1) [vacuolar membrane] <-> 1-phosphatidyl-1D-myo-inositol 3,5-bisphosphate (1-16:0, 2-16:1) [cytoplasm] | several | - | - | -
r_3655: 1-phosphatidyl-1D-myo-inositol 3,5-bisphosphate (1-16:1, 2-16:1) transport, vacuolar membrane-cytoplasm | 1-phosphatidyl-1D-myo-inositol 3,5-bisphosphate (1-16:1, 2-16:1) [vacuolar membrane] <-> 1-phosphatidyl-1D-myo-inositol 3,5-bisphosphate (1-16:1, 2-16:1) [cytoplasm] | several | - | - | -
r_3656: 1-phosphatidyl-1D-myo-inositol 3,5-bisphosphate (1-18:0, 2-16:1) transport, vacuolar membrane-cytoplasm | 1-phosphatidyl-1D-myo-inositol 3,5-bisphosphate (1-18:0, 2-16:1) [vacuolar membrane] <-> 1-phosphatidyl-1D-myo-inositol 3,5-bisphosphate (1-18:0, 2-16:1) [cytoplasm] | several | - | - | -
r_3657: 1-phosphatidyl-1D-myo-inositol 3,5-bisphosphate (1-18:1, 2-16:1) transport, vacuolar membrane-cytoplasm | 1-phosphatidyl-1D-myo-inositol 3,5-bisphosphate (1-18:1, 2-16:1) [vacuolar membrane] <-> 1-phosphatidyl-1D-myo-inositol 3,5-bisphosphate (1-18:1, 2-16:1) [cytoplasm] | several | - | - | -
r_3658: 1-phosphatidyl-1D-myo-inositol 3,5-bisphosphate (1-16:0, 2-18:1) transport, vacuolar membrane-cytoplasm | 1-phosphatidyl-1D-myo-inositol 3,5-bisphosphate (1-16:0, 2-18:1) [vacuolar membrane] <-> 1-phosphatidyl-1D-myo-inositol 3,5-bisphosphate (1-16:0, 2-18:1) [cytoplasm] | several | - | - | -
r_3659: 1-phosphatidyl-1D-myo-inositol 3,5-bisphosphate (1-16:1, 2-18:1) transport, vacuolar membrane-cytoplasm | 1-phosphatidyl-1D-myo-inositol 3,5-bisphosphate (1-16:1, 2-18:1) [vacuolar membrane] <-> 1-phosphatidyl-1D-myo-inositol 3,5-bisphosphate (1-16:1, 2-18:1) [cytoplasm] | several | - | - | -
r_3660: 1-phosphatidyl-1D-myo-inositol 3,5-bisphosphate (1-18:0, 2-18:1) transport, vacuolar membrane-cytoplasm | 1-phosphatidyl-1D-myo-inositol 3,5-bisphosphate (1-18:0, 2-18:1) [vacuolar membrane] <-> 1-phosphatidyl-1D-myo-inositol 3,5-bisphosphate (1-18:0, 2-18:1) [cytoplasm] | several | - | - | -
r_3661: 1-phosphatidyl-1D-myo-inositol 3,5-bisphosphate (1-18:1, 2-18:1) transport, vacuolar membrane-cytoplasm | 1-phosphatidyl-1D-myo-inositol 3,5-bisphosphate (1-18:1, 2-18:1) [vacuolar membrane] <-> 1-phosphatidyl-1D-myo-inositol 3,5-bisphosphate (1-18:1, 2-18:1) [cytoplasm] | several | - | - | -